Path2Models BMID000000141585: D-Alanine metabolism
Organism: Corynebacterium pseudotuberculosis 316
2 reactions and 2 genes.
The model assigns no subsystems; reactions are grouped by the KEGG pathway of their KEGG reaction, so a group may be only a fragment of its pathway. Arrows are two-way because the pipeline did not curate directions.

1. D-alanine:D-alanine ligase (ADP-forming), EC 6.3.2.4
   H(+) + D-alanyl-D-alanine + ADP + phosphate ⇌ 2 D-alanine zwitterion + ATP  (intracellular)
   Genes: Cp316_0947
   KEGG R01150

2. alanine racemase, EC 5.1.1.1
   D-alanine zwitterion ⇌ L-alanine zwitterion  (intracellular)
   Genes: Cp316_0429
   KEGG R00401